Cardiolipin Biosynthesis CL(i-13:0/i-12:0/i-24:0/i-20:0) (SMP0057203, PW058124)

Organism: Homo sapiens
Category: Disease

Summary
Cardiolipin (CL) is an important component of the inner mitochondrial membrane where it constitutes about 20% of the total lipid composition. It is essential for the optimal function of numerous enzymes that are involved in mitochondrial energy metabolism. (Wikipedia) Cardiolipin biosynthesis occurs mainly in the mitochondria, but there also exists an alternative synthesis route for CDP-diacylglycerol that takes place in the endoplasmic reticulum. This second route may supplement this pathway. All membrane-localized enzymes are coloured dark green in the image. First, dihydroxyacetone phosphate (or glycerone phosphate) from glycolysis is used by the cytosolic enzyme glycerol-3-phosphate dehydrogenase [NAD(+)] to synthesize sn-glycerol 3-phosphate. Second, the mitochondrial outer membrane enzyme glycerol-3-phosphate acyltransferase esterifies an acyl-group to the sn-1 position of sn-glycerol 3-phosphate to form 1-acyl-sn-glycerol 3-phosphate (lysophosphatidic acid or LPA). Third, the enzyme 1-acyl-sn-glycerol-3-phosphate acyltransferase converts LPA into phosphatidic acid (PA or 1,2-diacyl-sn-glycerol 3-phosphate) by esterifying an acyl-group to the sn-2 position of the glycerol backbone. PA is then transferred to the inner mitochondrial membrane to continue cardiolipin synthesis. Fourth, magnesium-dependent phosphatidate cytidylyltransferase catalyzes the conversion of PA into CDP-diacylglycerol. Fifth, CDP-diacylglycerol--glycerol-3-phosphate 3-phosphatidyltransferase synthesizes phosphatidylglycerophosphate (PGP). Sixth, phosphatidylglycerophosphatase and protein-tyrosine phosphatase dephosphorylates PGP to form phosphatidylglycerol (PG). Last, cardiolipin synthase catalyzes the synthesis of cardiolipin by transferring a phosphatidyl group from a second CDP-diacylglycerol to PG. It requires a divalent metal cation cofactor. Newly synthesized cardiolipins undergo remodeling, a process carried out by the enzyme tafazzin. A mutated tafazzin gene disrupts this post-synthetic remodeling and causes Barth syndrome (BTHS), an X-linked human disease (PMID: 16973164). BTHS patients seem to lack acyl specificity and consequently, many potential cardiolipin species can exist (PMID: 16226238).

Reactions
1. NADH + Dihydroxyacetone phosphate + Hydrogen Ion => NAD + Glycerol 3-phosphate; enzyme: Glycerol-3-phosphate dehydrogenase [NAD(+)], cytoplasmic (GPD1)
2. Isotridecanoyl-CoA + Glycerol 3-phosphate => Coenzyme A + LPA(i-13:0/0:0); enzyme: Glycerol-3-phosphate acyltransferase 1, mitochondrial (GPAM)
3. LPA(i-13:0/0:0) + Isododecanoyl-CoA => Coenzyme A + PA(i-13:0/i-12:0); enzyme: 1-acyl-sn-glycerol-3-phosphate acyltransferase epsilon (AGPAT5)
4. Cytidine triphosphate + PA(i-13:0/i-12:0) => CDP-DG(i-13:0/i-12:0) + Pyrophosphate; enzyme: Phosphatidate cytidylyltransferase 2 (CDS2); EC 2.7.7.41
5. CDP-DG(i-13:0/i-12:0) + Glycerol 3-phosphate => Cytidine monophosphate + PGP(i-13:0/i-12:0); enzyme: CDP-diacylglycerol--glycerol-3-phosphate 3-phosphatidyltransferase, mitochondrial (PGS1); EC 2.7.8.5
6. Water + PGP(i-13:0/i-12:0) => PG(i-13:0/i-12:0) + Phosphate; enzyme: Phosphatidylglycerophosphatase and protein-tyrosine phosphatase 1 (PTPMT1)
7. CDP-DG(i-24:0/i-20:0) + PG(i-13:0/i-12:0) => Cytidine monophosphate + CL(i-13:0/i-12:0/i-24:0/i-20:0); enzyme: Cardiolipin synthase (CRLS1)

Linked pathways
Glycolysis via Dihydroxyacetone phosphate

Proteins
Phosphatidate cytidylyltransferase 2 (CDS2, O95674); Cardiolipin synthase (CRLS1, Q9UJA2); CDP-diacylglycerol--glycerol-3-phosphate 3-phosphatidyltransferase, mitochondrial (PGS1, Q32NB8); Glycerol-3-phosphate acyltransferase 1, mitochondrial (GPAM, Q9HCL2); Glycerol-3-phosphate dehydrogenase [NAD(+)], cytoplasmic (GPD1, P21695); Phosphatidylglycerophosphatase and protein-tyrosine phosphatase 1 (PTPMT1, Q8WUK0); 1-acyl-sn-glycerol-3-phosphate acyltransferase epsilon (AGPAT5, Q9NUQ2)

Metabolites
CDP-DG(i-13:0/i-12:0); CDP-DG(i-24:0/i-20:0); CL(i-13:0/i-12:0/i-24:0/i-20:0); Coenzyme A; Cytidine monophosphate; Cytidine triphosphate; Dihydroxyacetone phosphate; Glycerol 3-phosphate; Hydrogen Ion; Isododecanoyl-CoA; Isotridecanoyl-CoA; LPA(i-13:0/0:0); NAD; NADH; PA(i-13:0/i-12:0); PG(i-13:0/i-12:0); PGP(i-13:0/i-12:0); Phosphate; Pyrophosphate; Water

References
PMID 16678169, PMID 21173190, PMID 22409430, PMID 18238778, PMID 16460752, PMID 24549054, PMID 7772607, PMID 14702039, PMID 17974005